# Cardiolipin Biosynthesis CL(18:1(9Z)/20:5(5Z,8Z,11Z,14Z,17Z)/14:0/18:1(9Z)) (SMP0215719, PW217412)

Organism: Homo sapiens
Category: Metabolite Pathway / Metabolic

## Reactions among these elements
1. Dihydroxyacetone phosphate + NADH => Glycerol 3-phosphate + NAD; catalysed by Glycerol-3-phosphate dehydrogenase [NAD(+)], cytoplasmic (GPD1)
2. CDP-DG(18:1(9Z)/20:5(5Z,8Z,11Z,14Z,17Z)) + Glycerol 3-phosphate => PGP(18:1(9Z)/20:5(5Z,8Z,11Z,14Z,17Z)) + Cytidine monophosphate; catalysed by CDP-diacylglycerol--glycerol-3-phosphate 3-phosphatidyltransferase, mitochondrial
3. Oleoyl-CoA + Glycerol 3-phosphate => Coenzyme A + LysoPA(18:1(9Z)/0:0); catalysed by Glycerol-3-phosphate acyltransferase (GPAM), glycerol-3-phosphate acyltransferase
4. LysoPA(18:1(9Z)/0:0) + Eicosapentaenoyl-CoA => Coenzyme A + PA(18:1(9Z)/20:5(5Z,8Z,11Z,14Z,17Z)); catalysed by 1-Acyl-sn-glycerol-3-phosphate acyltransferase epsilon

## Proteins
Glycerol-3-phosphate dehydrogenase [NAD(+)], cytoplasmic (GPD1, P21695); 1-Acyl-sn-glycerol-3-phosphate acyltransferase epsilon (AGPAT5, Q9NUQ2); Phosphatidate cytidylyltransferase 2 (CDS2, O95674); CDP-diacylglycerol--glycerol-3-phosphate 3-phosphatidyltransferase, mitochondrial (PGS1, Q32NB8); Phosphatidylglycerophosphatase and protein-tyrosine phosphatase 1 (PTPMT1, Q8WUK0); Cardiolipin synthase (CRLS1, Q9UJA2); Glycerol-3-phosphate acyltransferase

## Genes in the diagram
GPAM

## Metabolites
CDP-DG(14:0/18:1(9Z)); CDP-DG(18:1(9Z)/20:5(5Z,8Z,11Z,14Z,17Z)); Coenzyme A; Cytidine monophosphate; Cytidine triphosphate; Dihydroxyacetone phosphate; Eicosapentaenoyl-CoA; Glycerol 3-phosphate; Hydrogen Ion; LysoPA(18:1(9Z)/0:0); NAD; NADH; Oleoyl-CoA; PA(18:1(9Z)/20:5(5Z,8Z,11Z,14Z,17Z)); PG(16:0/16:0); PGP(18:1(9Z)/20:5(5Z,8Z,11Z,14Z,17Z)); Phosphate; Pyrophosphate; Water

## Summary
Cardiolipin (CL) is an important component of the inner mitochondrial membrane where it constitutes about 20% of the total lipid composition. It is essential for the optimal function of numerous enzymes that are involved in mitochondrial energy metabolism (Wikipedia). Cardiolipin biosynthesis occurs mainly in the mitochondria, but there also exists an alternative synthesis route for CDP-diacylglycerol that takes place in the endoplasmic reticulum. This second route may supplement this pathway. All membrane-localized enzymes are coloured dark green in the image. First, dihydroxyacetone phosphate (or glycerone phosphate) from glycolysis is used by the cytosolic enzyme glycerol-3-phosphate dehydrogenase [NAD(+)] to synthesize sn-glycerol 3-phosphate. Second, the mitochondrial outer membrane enzyme glycerol-3-phosphate acyltransferase esterifies an acyl-group to the sn-1 position of sn-glycerol 3-phosphate to form 1-acyl-sn-glycerol 3-phosphate (lysophosphatidic acid or LPA). Third, the enzyme 1-acyl-sn-glycerol-3-phosphate acyltransferase converts LPA into phosphatidic acid (PA or 1,2-diacyl-sn-glycerol 3-phosphate) by esterifying an acyl-group to the sn-2 position of the glycerol backbone. PA is then transferred to the inner mitochondrial membrane to continue cardiolipin synthesis. Fourth, magnesium-dependent phosphatidate cytidylyltransferase catalyzes the conversion of PA into CDP-diacylglycerol. Fifth, CDP-diacylglycerol--glycerol-3-phosphate 3-phosphatidyltransferase synthesizes phosphatidylglycerophosphate (PGP). Sixth, phosphatidylglycerophosphatase and protein-tyrosine phosphatase dephosphorylates PGP to form phosphatidylglycerol (PG). Last, cardiolipin synthase catalyzes the synthesis of cardiolipin by transferring a phosphatidyl group from a second CDP-diacylglycerol to PG. It requires a divalent metal cation cofactor.

## References
PMID 16678169, PMID 21173190, PMID 22409430, PMID 16460752, PMID 24549054, PMID 7772607, PMID 14702039, PMID 17974005